One subsystem of AGORA2 Escherichia coli P0304816 13, a genome-scale metabolic model of Escherichia coli P0304816 13, version 2.01: 20 reactions and 11 genes.

1. adenosylcobinamide-phosphate synthase, EC 6.3.1.10
   adenosyl-cobyric acid + 1-Aminopropan-2-ol + ATP → Adenosyl cobinamide + ADP + proton + hydrogenphosphate  (cytosol)
   Genes: 1116189.3.1217.peg

2. Adenosyl cobinamide kinase, EC 2.7.1.156
   Adenosyl cobinamide + ATP → Adenosyl cobinamide phosphate + ADP + proton  (cytosol)
   Genes: ECP030481613_RS13915

3. Adenosyl cobinamide phosphate guanyltransferase, EC 2.7.1.156
   Adenosyl cobinamide phosphate + GTP + proton → Adenosine-GDP-cobinamide + Diphosphate  (cytosol)
   Genes: 1116189.3.2155_35.peg

4. Adenosylcobalamin 5-phosphate synthase, EC 3.1.3.73
   Adenosine-GDP-cobinamide + N1-(alpha-D-ribosyl)-5,6-dimethylbenzimidazole → Adenosylcobalamin + GMP + proton  (cytosol)
   Genes: 1116189.3.2154_37.peg

5. cob(I)alamin adenosyltransferase, EC 2.5.1.17
   ATP + Cob(I)alamin + proton ⇌ Adenosylcobalamin + triphosphate(5-)  (cytosol)

6. Cobinamide adenyltransferase, EC 2.5.1.17
   ATP + Cobinamide + proton ⇌ Adenosyl cobinamide + triphosphate(5-)  (cytosol)
   Genes: ECP030481613_RS17455

7. Adenosyl cobinamide kinase (GTP), EC 2.7.1.156
   Adenosyl cobinamide + GTP → Adenosyl cobinamide phosphate + GDP + proton  (cytosol)
   Genes: ECP030481613_RS13915

8. adenosylcobinamide-phosphate synthase, EC 6.3.1.10
   adenosyl-cobyric acid + D-1-Aminopropan-2-ol O-phosphate + ATP → Adenosyl cobinamide phosphate + ADP + proton + hydrogenphosphate  (cytosol)
   Genes: 1116189.3.1217.peg

9. precorrin-4 C11-methyltransferase, EC 2.1.1.133
   S-Adenosyl-L-methionine + cobalt-precorrin 4 → S-Adenosyl-L-homocysteine + cobalt-precorrin 5 + proton  (cytosol)

10. S adenosyl L methionine precorrin 1 C methyltransferase
   S-Adenosyl-L-methionine + Precorrin 1 ⇌ S-Adenosyl-L-homocysteine + dihydrosirohydrochlorin  (cytosol)
   Genes: ECP030481613_RS07365

11. S adenosyl L methionine uroporphyrinogen III C methyltransferase
   S-Adenosyl-L-methionine + Uroporphyrinogen III ⇌ S-Adenosyl-L-homocysteine + proton + Precorrin 1  (cytosol)
   Genes: ECP030481613_RS07365

12. sirohydrochlorin dehydrogenase (NAD), EC 1.3.1.76, 2.1.1.107
   dihydrosirohydrochlorin + Nicotinamide adenine dinucleotide → proton + Nicotinamide adenine dinucleotide - reduced + sirohydrochlorin  (cytosol)
   Genes: 1116189.3.3556_1_2.peg or 1116189.3.3556_1_2.peg

13. sirohydrochlorin ferrochelatase, EC 2.1.1.107, 1.3.1.76, 4.99.1.4
   Fe2+ + sirohydrochlorin → 3 proton + Siroheme  (cytosol)
   Genes: ECP030481613_RS07365

14. precorrin-5 C1-methyltransferase, EC 2.1.1.-
   S-Adenosyl-L-methionine + cobalt-precorrin 5 + Water → Acetaldehyde + S-Adenosyl-L-homocysteine + cobalt-precorrin 6 + proton  (cytosol)

15. Oxygen Independent coproporphyrinogen-III oxidase, EC 1.3.99.22
   2 S-Adenosyl-L-methionine + Coproporphyrinogen III → 2 Carbon dioxide + 2 5-Deoxyadenosine + 2 L-methionine + Protoporphyrinogen IX  (cytosol)
   Genes: ECP030481613_RS04530

16. protoporphyrinogen oxidase (anaerobic), EC 1.3.3.4
   3 Fumarate + Protoporphyrinogen IX → Protoporphyrin + 3 Succinate  (cytosol)
   Genes: ECP030481613_RS04590

17. cob(II)yrinic acid a,c-diamide reductase, EC 1.16.8.1
   2 Cob(II)yrinate a,c diamide + Nicotinamide adenine dinucleotide - reduced → 2 Cob(I)yrinate a,c diamide + proton + Nicotinamide adenine dinucleotide  (cytosol)

18. cob(I)yrinic acid a,c-diamide adenosyltransferase, EC 2.5.1.17
   ATP + Cob(I)yrinate a,c diamide + proton → Adenosyl cobyrinate diamide + triphosphate(5-)  (cytosol)
   Genes: 1116189.3.1374_29.peg

19. L threonine kinase, EC 2.7.1.177
   ATP + L-threonine → ADP + proton + L-Threonine O-3-phosphate  (cytosol)

20. alpha-ribazole 5-phosphate phosphatase, EC 3.1.3.-
   N1-(5-Phospho-alpha-D-ribosyl)-5,6-dimethylbenzimidazole + Water → hydrogenphosphate + N1-(alpha-D-ribosyl)-5,6-dimethylbenzimidazole  (cytosol)
   Genes: ECP030481613_RS21045

Subsystem: Vitamin B12 metabolism